Folate metabolism in Mycoplasma hyopneumoniae J
Subsystem of AGORA2 Mycoplasma hyopneumoniae J, a genome-scale metabolic model of Mycoplasma hyopneumoniae J, version 2.01. It holds 4 reactions.
Reactions are grouped by the subsystem they have in other AGORA2 strains.

1. tetrahydrofolate NADP oxidoreductase, reversed (FOLRrev), EC 1.5.1.3
   Folate + H+ + 2 NADPH -> 2 NADP+ + 5,6,7,8-Tetrahydrofolate  (cytoplasm)

2. Formate-Tetrahydrofolate Ligase (FTHFL), EC 6.3.2.17
   ATP + Formate + 5,6,7,8-Tetrahydrofolate -> 10-Formyltetrahydrofolate + ADP + phosphate  (cytoplasm)

3. Glycine Cleavage System (GLYCL), EC 2.1.2.10
   Glycine + NAD+ + 5,6,7,8-Tetrahydrofolate -> CO2 + 5,10-Methylenetetrahydrofolate + NADH + Ammonium  (cytoplasm)

4. methylenetetrahydrofolate reductase NADPH2 (METFR), EC 1.5.1.20
   5-Methyltetrahydrofolate + NADP+ <-> 2 H+ + 5,10-Methylenetetrahydrofolate + NADPH  (cytoplasm)